Fatty acid degradation in Acidothermus cellulolyticus (strain ATCC 43068 / 11B)
Subsystem of Path2Models BMID000000141037, a genome-scale metabolic model of Acidothermus cellulolyticus (strain ATCC 43068 / 11B). It holds 11 reactions and 22 genes.
The model assigns no subsystems; reactions are grouped by the KEGG pathway of their KEGG reaction, so a group may be only a fragment of its pathway. Arrows are two-way because the pipeline did not curate directions.

1. Butanoyl-CoA:oxygen 2-oxidoreductase, EC 1.3.3.6, 1.3.8.1, 1.3.8.7, 1.3.99.-, 1.3.99.2, 1.3.99.3
   H(+) + crotonoyl-CoA(4-) + FADH2 ⇌ H(+) + butanoyl-CoA + FAD  (intracellular)
   Genes: Acel_0405

2. butanoyl-CoA:acetyl-CoA C-butanoyltransferase, EC 2.3.1.155, 2.3.1.16, 2.3.1.9
   CoA + 3-oxohexanoyl-CoA ⇌ acetyl-CoA(4-) + butanoyl-CoA  (intracellular)
   Genes: Acel_0626 or Acel_0672

3. Acetyl-CoA:acetyl-CoA C-acetyltransferase, EC 2.3.1.16, 2.3.1.9
   CoA + acetoacetyl-CoA(4-) ⇌ 2 acetyl-CoA(4-)  (intracellular)
   Genes: Acel_0626 or Acel_0672

4. Hexanoyl-CoA:(acceptor) 2,3-oxidoreductase, EC 1.3.3.6, 1.3.8.1, 1.3.8.7, 1.3.8.8, 1.3.99.-, 1.3.99.13, 1.3.99.2, 1.3.99.3
   H(+) + FADH2 + trans-hex-2-enoyl-CoA ⇌ H(+) + hexanoyl-CoA + FAD  (intracellular)
   Genes: Acel_0405

5. Palmitate:CoA ligase (AMP-forming), EC 6.2.1.12, 6.2.1.3
   diphosphate(3-) + AMP + palmitoyl-CoA ⇌ palmitate + CoA + ATP  (intracellular)
   Genes: Acel_0976

6. (S)-Hydroxydecanoyl-CoA hydro-lyase, EC 4.2.1.17, 4.2.1.74
   H2O + trans-dec-2-enoyl-CoA ⇌ (S)-3-hydroxydecanoyl-CoA  (intracellular)
   Genes: MetaCyc_GIXW_412_MONOMER or MetaCyc_GIXW_696_MONOMER or MetaCyc_GIXW_1877_MONOMER

7. (S)-3-Hydroxybutanoyl-CoA hydro-lyase, EC 4.2.1.-, 4.2.1.116, 4.2.1.17, 4.2.1.55
   H2O + crotonoyl-CoA(4-) ⇌ (S)-3-hydroxybutanoyl-CoA(4-)  (intracellular)

8. (S)-3-Hydroxybutanoyl-CoA:NAD+ oxidoreductase, EC 1.1.1.157, 1.1.1.211, 1.1.1.35
   H(+) + NADH(2-) + acetoacetyl-CoA(4-) ⇌ (S)-3-hydroxybutanoyl-CoA(4-) + NAD(+)  (intracellular)
   Genes: Acel_0147 or Acel_0658

9. primary_alcohol:NAD+ oxidoreductase, EC 1.1.1.1, 1.1.1.71
   H(+) + NADH(2-) + aldehyde ⇌ NAD(+) + a primary alcohol  (intracellular)
   Genes: Acel_0138 or MetaCyc_GIXW_144_MONOMER or MetaCyc_GIXW_192_MONOMER or MetaCyc_GIXW_441_MONOMER or MetaCyc_GIXW_597_MONOMER or MetaCyc_GIXW_1507_MONOMER or MetaCyc_GIXW_1720_MONOMER or MetaCyc_GIXW_2156_MONOMER

10. Aldehyde:NAD+ oxidoreductase, EC 1.2.1.3, 1.2.1.5
   H2O + aldehyde + NAD(+) ⇌ 2 H(+) + NADH(2-) + fatty acid anion  (intracellular)
   Genes: Acel_0437 or MetaCyc_GIXW_449_MONOMER or MetaCyc_GIXW_1117_MONOMER or MetaCyc_GIXW_1315_MONOMER

11. rubredoxin:NAD+ oxidoreductase, EC 1.18.1.1, 1.18.1.3, 1.18.1.4
   H(+) + 2 a reduced rubredoxin + NAD(+) ⇌ NADH(2-) + 2 an oxidized rubredoxin  (intracellular)
   Genes: Acel_0803

Genes: Acel_0405, Acel_0626, Acel_0672, Acel_0138, MetaCyc_GIXW_144_MONOMER, MetaCyc_GIXW_192_MONOMER, MetaCyc_GIXW_441_MONOMER, MetaCyc_GIXW_597_MONOMER, MetaCyc_GIXW_1507_MONOMER, MetaCyc_GIXW_1720_MONOMER, MetaCyc_GIXW_2156_MONOMER, Acel_0437, MetaCyc_GIXW_449_MONOMER, MetaCyc_GIXW_1117_MONOMER, MetaCyc_GIXW_1315_MONOMER, Acel_0976, Acel_0803, Acel_0147, Acel_0658, MetaCyc_GIXW_412_MONOMER, MetaCyc_GIXW_696_MONOMER, MetaCyc_GIXW_1877_MONOMER